L-arginine biosynthesis II (acetyl cycle) in an organism or community that the file does not name
Subsystem of GCA_025148125.1 (dienerlab/2026_strain_course), a genome-scale metabolic model of an organism or community that the file does not name. It holds 10 reactions and 9 genes.

1. hydrogen-carbonate:L-glutamine amido-ligase (ADP-forming, carbamate-phosphorylating) (rxn00414_c0), EC 6.3.5.5
   H2O + 2 ATP + L-Glutamine + H2CO3 → Phosphate + 2 H+ + 2 ADP + L-Glutamate + Carbamoylphosphate  (cytosol)
   Genes: CP102267_1_536 and CP102267_1_537
   KEGG R00575; MetaNetX MNXR96485

2. Acetyl-CoA:L-glutamate N-acetyltransferase (rxn00192_c0), EC 2.3.1.1
   L-Glutamate + Acetyl-CoA → H+ + CoA + N-Acetyl-L-glutamate  (cytosol)
   Genes: CP102267_1_1266 or CP102267_1_443
   KEGG R00259; MetaNetX MNXR95259

3. ATP:N-acetyl-L-glutamate 5-phosphotransferase (rxn01917_c0), EC 2.7.2.8
   ATP + N-Acetyl-L-glutamate ⇌ ADP + n-acetylglutamyl-phosphate  (cytosol)
   Genes: CP102267_1_444
   KEGG R02649; MetaNetX MNXR95256

4. N-acetyl-L-glutamate-5-semialdehyde:NADP+ 5-oxidoreductase (phosphrylating) (rxn02465_c0), EC 1.2.1.38
   Phosphate + NADP + 2-Acetamido-5-oxopentanoate ⇌ H+ + NADPH + n-acetylglutamyl-phosphate  (cytosol)
   Genes: CP102267_1_442
   KEGG R03443; MetaNetX MNXR95530

5. N2-Acetyl-L-ornithine:L-glutamate N-acetyltransferase (rxn01636_c0), EC 2.3.1.35
   L-Glutamate + N-Acetylornithine → N-Acetyl-L-glutamate + Ornithine  (cytosol)
   Genes: CP102267_1_443
   KEGG R02282; MetaNetX MNXR102221

6. Carbamoyl-phosphate:L-ornithine carbamoyltransferase (rxn01019_c0), EC 2.1.3.3
   Carbamoylphosphate + Ornithine → Phosphate + H+ + Citrulline  (cytosol)
   Genes: CP102267_1_76
   KEGG R01398; MetaNetX MNXR102137

7. L-Citrulline:L-aspartate ligase (AMP-forming) (rxn01434_c0), EC 6.3.4.5
   ATP + L-Aspartate + Citrulline → PPi + 2 H+ + AMP + L-Argininosuccinate  (cytosol)
   Genes: CP102267_1_441
   MetaNetX MNXR95949

8. 2-(Nomega-L-arginino)succinate arginine-lyase (fumarate-forming) (rxn00802_c0), EC 4.3.2.1
   L-Argininosuccinate ⇌ Fumarate + L-Arginine  (cytosol)
   Genes: CP102267_1_1266
   MetaNetX MNXR95948

9. N2-Acetyl-L-ornithine:2-oxoglutarate aminotransferase (rxn01637_c0), EC 2.6.1.11
   2-Oxoglutarate + N-Acetylornithine ⇌ L-Glutamate + 2-Acetamido-5-oxopentanoate  (cytosol)
   Genes: CP102267_1_445
   KEGG R02283; MetaNetX MNXR95388

10. rxn07456 (rxn07456_c0), EC 6.3.5.5
   NH3 + 2 ATP + H2CO3 → Phosphate + 2 H+ + 2 ADP + Carbamoylphosphate  (cytosol)
   Genes: CP102267_1_536 and CP102267_1_537
   KEGG R07641; MetaNetX MNXR96486